# Pyrimidine metabolism - Staphylococcus aureus subsp. aureus TCH60
KEGG pathway suq00240
Organism: Staphylococcus aureus subsp. aureus TCH60 (Prokaryotes > Bacteria > Bacilli > Staphylococcus)
The steps and any description are KEGG's general ones. This genome's genes are matched to them by orthology.
Class: Metabolism > Nucleotide metabolism

Pyrimidine deoxyribonucleotide biosynthesis, UDP => dTTP (module M00938, complete in this genome)
1. UDP => dUDP. dUDP + Thioredoxin disulfide + H2O <=> Thioredoxin + UDP (R02018, EC 1.17.4.1). Catalysed by ribonucleoside-diphosphate reductase alpha chain: HMPREF0772_12453; ribonucleoside-diphosphate reductase beta chain: HMPREF0772_12452.
2. dUDP <=> dUTP. ATP + dUDP <=> ADP + dUTP (R02331, EC 2.7.4.6). Catalysed by nucleoside-diphosphate kinase: HMPREF0772_11737.
3. dUTP => dUMP. dUTP + H2O <=> dUMP + Diphosphate (R02100, EC 3.6.1.23). Catalysed by dUTP diphosphatase: dut (HMPREF0772_11679).
4. dUMP => dTMP. dUMP + 5,10-Methylenetetrahydrofolate <=> Dihydrofolate + dTMP (R02101, EC 2.1.1.45). Catalysed by thymidylate synthase: thyA (HMPREF0772_11779).
5. dTMP => dTDP. ATP + dTMP <=> ADP + dTDP (R02094, EC 2.7.4.9). Catalysed by dTMP kinase: tmk (HMPREF0772_10039).
6. dTDP <=> dTTP. ATP + dTDP <=> ADP + dTTP (R02093, EC 2.7.4.6). Catalysed by nucleoside-diphosphate kinase: HMPREF0772_11737.

Pyrimidine ribonucleotide biosynthesis, UMP => UDP/UTP,CDP/CTP (module M00052, complete in this genome)
1. UMP <=> UDP. ATP + UMP <=> ADP + UDP (R00158, EC 2.7.4.22). Catalysed by uridylate kinase: pyrH (HMPREF0772_11972).
2. UDP <=> UTP. ATP + UDP <=> ADP + UTP (R00156, EC 2.7.4.6). Catalysed by nucleoside-diphosphate kinase: HMPREF0772_11737.
3. UTP => CTP. ATP + UTP + Ammonia <=> ADP + Orthophosphate + CTP (R00571, EC 6.3.4.2). Catalysed by CTP synthase: pyrG (HMPREF0772_11063). Alternatively: ATP + UTP + L-Glutamine + H2O <=> ADP + Orthophosphate + CTP + L-Glutamate (R00573, EC 6.3.4.2). Catalysed by CTP synthase: pyrG.
4. CTP <=> CDP. ATP + CDP <=> ADP + CTP (R00570, EC 2.7.4.6). Catalysed by nucleoside-diphosphate kinase: HMPREF0772_11737.

Deoxyribonucleotide biosynthesis, ADP/GDP/CDP/UDP => dATP/dGTP/dCTP/dUTP (module M00053, complete in this genome)
1. ADP => dADP. dADP + Thioredoxin disulfide + H2O <=> Thioredoxin + ADP (R02017, EC 1.17.4.1). Catalysed by ribonucleoside-diphosphate reductase alpha chain: HMPREF0772_12453; ribonucleoside-diphosphate reductase beta chain: HMPREF0772_12452.
2. dADP => dATP. ATP + dADP <=> ADP + dATP (R01137, EC 2.7.4.6). Catalysed by nucleoside-diphosphate kinase: HMPREF0772_11737.
3. New starting compound: GDP => dGDP. dGDP + Thioredoxin disulfide + H2O <=> GDP + Thioredoxin (R02019, EC 1.17.4.1). Catalysed by ribonucleoside-diphosphate reductase alpha chain: HMPREF0772_12453; ribonucleoside-diphosphate reductase beta chain: HMPREF0772_12452.
4. dGDP => dGTP. ATP + dGDP <=> ADP + dGTP (R01857, EC 2.7.4.6). Catalysed by nucleoside-diphosphate kinase: HMPREF0772_11737.
5. New starting compound: CDP => dCDP. dCDP + Thioredoxin disulfide + H2O <=> Thioredoxin + CDP (R02024, EC 1.17.4.1). Catalysed by ribonucleoside-diphosphate reductase alpha chain: HMPREF0772_12453; ribonucleoside-diphosphate reductase beta chain: HMPREF0772_12452.
6. dCDP <=> dCTP. ATP + dCDP <=> ADP + dCTP (R02326, EC 2.7.4.6). Catalysed by nucleoside-diphosphate kinase: HMPREF0772_11737.
7. New starting compound: UDP => dUDP. Reaction R02018 (HMPREF0772_12453, HMPREF0772_12452), as in step 1 of module M00938.
8. dUDP <=> dUTP. Reaction R02331 (HMPREF0772_11737), as in step 2 of module M00938.

De novo pyrimidine biosynthesis, glutamine (+ PRPP) => UMP (module M00051, partly present)
1. L-Glutamine => Carbamoyl phosphate. 2 ATP + L-Glutamine + HCO3- + H2O <=> 2 ADP + Orthophosphate + L-Glutamate + Carbamoyl phosphate (R00575, EC 6.3.5.5). Catalysed by carbamoyl-phosphate synthase large subunit: carB (HMPREF0772_12029); carbamoyl-phosphate synthase small subunit: carA (HMPREF0772_12030).
2. Carbamoyl phosphate => N-Carbamoyl-L-aspartate. Carbamoyl phosphate + L-Aspartate <=> Orthophosphate + N-Carbamoyl-L-aspartate (R01397, EC 2.1.3.2). Catalysed by aspartate carbamoyltransferase catalytic subunit: pyrB (HMPREF0772_12032).
3. N-Carbamoyl-L-aspartate <=> (S)-Dihydroorotate. (S)-Dihydroorotate + H2O <=> N-Carbamoyl-L-aspartate (R01993, EC 3.5.2.3). Catalysed by dihydroorotase: pyrC (HMPREF0772_12031).
4. (S)-Dihydroorotate <=> Orotate. (S)-Dihydroorotate + Fumarate <=> Orotate + Succinate (R01867, EC 1.3.98.1). Catalysed by dihydroorotate dehydrogenase (fumarate): pyrD (HMPREF0772_10602).
5. Orotate + 5-Phospho-alpha-D-ribose 1-diphosphate <=> Orotidine 5'-phosphate. Orotidine 5'-phosphate + Diphosphate <=> Orotate + 5-Phospho-alpha-D-ribose 1-diphosphate (R01870, EC 2.4.2.10). Catalysed by orotate phosphoribosyltransferase: pyrE (HMPREF0772_12027).
6. Orotidine 5'-phosphate => UMP. Orotidine 5'-phosphate <=> UMP + CO2 (R00965, EC 4.1.1.23). Catalysed by orotidine-5'-phosphate decarboxylase: pyrF (HMPREF0772_12028).

Further reactions
* Uracil => UMP. UMP + Diphosphate <=> Uracil + 5-Phospho-alpha-D-ribose 1-diphosphate (R00966, EC 2.4.2.9). Catalysed by uracil phosphoribosyltransferase: upp (HMPREF0772_11079); pyrimidine operon attenuation protein / uracil phosphoribosyltransferase: HMPREF0772_12034.
* Uridine => UMP. ATP + Uridine <=> ADP + UMP (R00964, EC 2.7.1.48). Catalysed by uridine kinase: udk (HMPREF0772_11530).
* Uracil <=> Pseudouridine 5'-phosphate. Uracil + D-Ribose 5-phosphate <=> Pseudouridine 5'-phosphate + H2O (R01055, EC 4.2.1.70). Catalysed by pseudouridylate synthase: HMPREF0772_10183.
* Uridine => UMP. UTP + Uridine <=> UDP + UMP (R00967). Catalysed by uridine kinase: udk.
* Uridine => UMP. GTP + Uridine <=> GDP + UMP (R00968, EC 2.7.1.48). Catalysed by uridine kinase: udk.
* Uridine => UMP. ITP + Uridine <=> IDP + UMP (R00970). Catalysed by uridine kinase: udk.
* Uridine <=> Uracil. Uridine + Orthophosphate <=> Uracil + alpha-D-Ribose 1-phosphate (R01876, EC 2.4.2.2). Catalysed by pyrimidine-nucleoside phosphorylase: HMPREF0772_11054.
* Uridine => UMP. dGTP + Uridine <=> dGDP + UMP (R01880). Catalysed by uridine kinase: udk.
* Uridine => UMP. dTTP + Uridine <=> dTDP + UMP (R02097). Catalysed by uridine kinase: udk.
* Uridine => UMP. dCTP + Uridine <=> dCDP + UMP (R02327). Catalysed by uridine kinase: udk.
* Uridine => UMP. dUTP + Uridine <=> dUDP + UMP (R02332). Catalysed by uridine kinase: udk.
* dUMP => dUDP. ATP + dUMP <=> ADP + dUDP (R02098, EC 2.7.4.9). Catalysed by dTMP kinase: tmk.
* Deoxyuridine => dUMP. ATP + Deoxyuridine <=> ADP + dUMP (R02099, EC 2.7.1.21). Catalysed by thymidine kinase: tdk (HMPREF0772_11072).
* Deoxyuridine <=> Uracil. Deoxyuridine + Orthophosphate <=> Uracil + 2-Deoxy-D-ribose 1-phosphate (R02484, EC 2.4.2.2). Catalysed by pyrimidine-nucleoside phosphorylase: HMPREF0772_11054.
* Thymidine => dTMP. ATP + Thymidine <=> ADP + dTMP (R01567, EC 2.7.1.21). Catalysed by thymidine kinase: tdk.
* Thymidine <=> Thymine + 2-Deoxy-D-ribose 1-phosphate. Thymidine + Orthophosphate <=> Thymine + 2-Deoxy-D-ribose 1-phosphate (R01570, EC 2.4.2.2). Catalysed by pyrimidine-nucleoside phosphorylase: HMPREF0772_11054.
* UTP => dUTP. UTP + Formate <=> dUTP + CO2 + H2O (R11635, EC 1.1.98.6). Catalysed by ribonucleoside-triphosphate reductase (formate): nrdD (HMPREF0772_10573).
* Cytosine <=> Cytidine. Cytidine + Orthophosphate <=> Cytosine + alpha-D-Ribose 1-phosphate (R02296, EC 2.4.2.2). Catalysed by pyrimidine-nucleoside phosphorylase: HMPREF0772_11054.
* Cytidine => CMP. ATP + Cytidine <=> ADP + CMP (R00513, EC 2.7.1.48). Catalysed by uridine kinase: udk.
* Cytidine => CMP. UTP + Cytidine <=> UDP + CMP (R00516). Catalysed by uridine kinase: udk.
* CMP <=> CDP. ATP + CMP <=> ADP + CDP (R00512, EC 2.7.4.25). Catalysed by CMP/dCMP kinase: cmk (HMPREF0772_11728).
* dCMP => dUMP. dCMP + H2O <=> dUMP + Ammonia (R01663, EC 3.5.4.12). Catalysed by dCMP deaminase: HMPREF0772_11552.
* Deoxycytidine => dCMP. ATP + Deoxycytidine <=> ADP + dCMP (R01666, EC 2.7.1.74). Catalysed by deoxyadenosine/deoxycytidine kinase: HMPREF0772_12633.
* dCMP <=> dCDP. ATP + dCMP <=> ADP + dCDP (R01665, EC 2.7.4.25). Catalysed by CMP/dCMP kinase: cmk.
* 2'-Deoxy-5-hydroxymethylcytidine-5'-diphosphate => 2'-Deoxy-5-hydroxymethylcytidine-5'-triphosphate. 2'-Deoxy-5-hydroxymethylcytidine-5'-diphosphate + ATP <=> 2'-Deoxy-5-hydroxymethylcytidine-5'-triphosphate + ADP (R00139, EC 2.7.4.6). Catalysed by nucleoside-diphosphate kinase: HMPREF0772_11737.
* Deoxycytidine => Deoxyuridine. Deoxycytidine + H2O <=> Deoxyuridine + Ammonia (R02485, EC 3.5.4.5). Catalysed by cytidine deaminase: cdd (HMPREF0772_11572).
* Cytidine => CMP. GTP + Cytidine <=> GDP + CMP (R00517, EC 2.7.1.48). Catalysed by uridine kinase: udk.
* Cytidine => CMP. dATP + Cytidine <=> dADP + CMP (R01548). Catalysed by uridine kinase: udk.
* Cytidine => Uridine. Cytidine + H2O <=> Uridine + Ammonia (R01878, EC 3.5.4.5). Catalysed by cytidine deaminase: cdd.
* Cytidine => CMP. dGTP + Cytidine <=> dGDP + CMP (R02091). Catalysed by uridine kinase: udk.
* Cytidine => CMP. dCTP + Cytidine <=> dCDP + CMP (R02371). Catalysed by uridine kinase: udk.
* Cytidine => CMP. dUTP + Cytidine <=> dUDP + CMP (R02372). Catalysed by uridine kinase: udk.
* CTP => dCTP. CTP + Formate <=> dCTP + CO2 + H2O (R11636, EC 1.1.98.6). Catalysed by ribonucleoside-triphosphate reductase (formate): nrdD.
* 2',3'-Cyclic UMP => 3'-UMP. 2',3'-Cyclic UMP + H2O <=> 3'-UMP (R03538, EC 3.1.4.16). Catalysed by 2',3'-cyclic-nucleotide 2'-phosphodiesterase / 3'-nucleotidase: HMPREF0772_10353; 2',3'-cyclic-nucleotide 2'-phosphodiesterase: HMPREF0772_11940.
* 3'-UMP => Uridine. 3'-UMP + H2O <=> Uridine + Orthophosphate (R01877, EC 3.1.3.6). Catalysed by 2',3'-cyclic-nucleotide 2'-phosphodiesterase / 3'-nucleotidase: HMPREF0772_10353.
* 2',3'-Cyclic CMP => 3'-CMP. 2',3'-Cyclic CMP + H2O <=> 3'-CMP (R03929, EC 3.1.4.16). Catalysed by 2',3'-cyclic-nucleotide 2'-phosphodiesterase / 3'-nucleotidase: HMPREF0772_10353; 2',3'-cyclic-nucleotide 2'-phosphodiesterase: HMPREF0772_11940.
* 3'-CMP => Cytidine. 3'-CMP + H2O <=> Cytidine + Orthophosphate (R02370, EC 3.1.3.6). Catalysed by 2',3'-cyclic-nucleotide 2'-phosphodiesterase / 3'-nucleotidase: HMPREF0772_10353.

Modules complete in this genome
* Pyrimidine ribonucleotide biosynthesis, UMP => UDP/UTP,CDP/CTP (M00052)
* Deoxyribonucleotide biosynthesis, ADP/GDP/CDP/UDP => dATP/dGTP/dCTP/dUTP (M00053)
* Pyrimidine deoxyribonucleotide biosynthesis, UDP => dTTP (M00938)
